Triacylglycerol Degradation TG(20:0/18:2(9Z,12Z)/20:1(11Z)) (SMP0013529, PW014393)

Organism: Arabidopsis thaliana
Category: Metabolic

Summary:
In higher plants, the primary seed storage reserve is triacylglycerol rather than carbohydrates. Thus, triacylglycerol degradation is an important pathway from which plants obtain energy for growth. First, triacylglycerol lipase, an enzyme localized to the oil body (storage vacuole) membrane, catalyzes the conversion of a triglyceride into a 1,2-diglyceride. Second, the predicted enzyme diglyceride lipase (coloured orange in the image) is theorized to catalyze the conversion of a 1,2-diglyceride iinto a 2-acylglycerol. Third, a 2-acylglycerol is spontaneously converted into a 1-monoglyceride. Fourth, acylhydrolase catalyzes the conversion of a 1-monoglyceride into glycerol. Fifth, glycerol kinase catalyzes the conversion of glycerol into glycerol 3-phosphate. Sixth, glycerol-3-phosphate dehydrogenase (coloured dark green in the image), localized to the mitochondrial inner membrane, catalyzes the conversion of glycerol 3-phosphate into glycerone phosphate.

Reactions:
1. Water + TG(20:0/18:2(9Z,12Z)/20:1(11Z)) => Hydrogen Ion + 11Z-Eicosenoic acid + DG(20:0/18:2(9Z,12Z)/0:0); catalysed by triacylglycerol lipase (SDP1); EC 3.1.1.3
2. Water + DG(20:0/18:2(9Z,12Z)/0:0) => Arachidic acid + Hydrogen Ion + MG(0:0/18:2(9Z,12Z)/0:0); catalysed by diglyceride lipase (?); EC 3.1.1.34/3.1.1.79
3. MG(0:0/18:2(9Z,12Z)/0:0) => MG(18:2(9Z,12Z)/0:0/0:0); spontaneous
4. Water + MG(18:2(9Z,12Z)/0:0/0:0) => Glycerol + Linoleic acid + Hydrogen Ion; catalysed by acylhydrolase (DSEL); EC 3.1.1.23
5. Glycerol + Adenosine triphosphate <=> Adenosine diphosphate + Hydrogen Ion + Glycerol 3-phosphate; catalysed by glycerol kinase (NHO1); EC 2.7.1.30
6. Transport: Glycerol 3-phosphate [Cytosol] => Glycerol 3-phosphate [Mitochondrial Inner Membrane]; transporter: glycerol 3-phosphate transporter (?)
7. Glycerol 3-phosphate + an electron-transfer quinone => Glycerone phosphate + electron-transfer quinol; catalysed by glycerol-3-phosphate dehydrogenase (SDP6); EC 1.1.5.3

Linked pathways:
diacylglycerol and triacylglycerol biosynthesis via TG(20:0/18:2(9Z,12Z)/20:1(11Z))

Proteins:
glycerol kinase (NHO1, Q9M8L4); acylhydrolase (DSEL, O49523); glycerol 3-phosphate transporter (?, Z0Z000); glycerol-3-phosphate dehydrogenase (SDP6, Q9SS48); diglyceride lipase (?, Z0Z000); triacylglycerol lipase (SDP1, Q9LZA6)

Metabolites:
11Z-Eicosenoic acid; Adenosine diphosphate; Adenosine triphosphate; Arachidic acid; DG(20:0/18:2(9Z,12Z)/0:0); Glycerol; Glycerol 3-phosphate; Glycerone phosphate; Hydrogen Ion; Linoleic acid; MG(0:0/18:2(9Z,12Z)/0:0); MG(18:2(9Z,12Z)/0:0/0:0); TG(20:0/18:2(9Z,12Z)/20:1(11Z)); Water; an electron-transfer quinone; electron-transfer quinol

References:
PMID 22303259, PMID 21477884, PMID 14756771, PMID 12586344